A KEGG organism pathway
Organism: Bordetella flabilis (Prokaryotes > Bacteria > Betaproteobacteria > Bordetella)
Derived from the reference map by orthology, which does not show that the pathway is active here.

Reaction sequence 1
1) Pyruvate => (S)-2-Acetolactate. (S)-2-Acetolactate + CO2 <=> 2 Pyruvate (R00226, EC 2.2.1.6). Catalysed by acetolactate synthase I/II/III large subunit: BAU07_00295, BAU07_06045, BAU07_07275, BAU07_12855, BAU07_17200, BAU07_17550, BAU07_21190, BAU07_22140; acetolactate synthase I/III small subunit: BAU07_07280.
2) (S)-2-Acetolactate <=> 3-Hydroxy-3-methyl-2-oxobutanoic acid (R05071, EC 1.1.1.86). Catalysed by ketol-acid reductoisomerase: BAU07_07285.
3) 3-Hydroxy-3-methyl-2-oxobutanoic acid => (R)-2,3-Dihydroxy-3-methylbutanoate. (R)-2,3-Dihydroxy-3-methylbutanoate + NADP+ <=> 3-Hydroxy-3-methyl-2-oxobutanoic acid + NADPH + H+ (R04440, EC 1.1.1.86). Catalysed by ketol-acid reductoisomerase: BAU07_07285.
Alternative to steps 2-3: (S)-2-Acetolactate => (R)-2,3-Dihydroxy-3-methylbutanoate. (R)-2,3-Dihydroxy-3-methylbutanoate + NADP+ <=> (S)-2-Acetolactate + NADPH + H+ (R04439, EC 1.1.1.86). Catalysed by ketol-acid reductoisomerase: BAU07_07285.
4) (R)-2,3-Dihydroxy-3-methylbutanoate => 3-Methyl-2-oxobutanoic acid. (R)-2,3-Dihydroxy-3-methylbutanoate <=> 3-Methyl-2-oxobutanoic acid + H2O (R04441, EC 4.2.1.9). Catalysed by dihydroxy-acid dehydratase: BAU07_01760, BAU07_05855, BAU07_07420.
5) 3-Methyl-2-oxobutanoic acid <=> L-Valine. L-Valine + 2-Oxoglutarate <=> 3-Methyl-2-oxobutanoic acid + L-Glutamate (R01214, EC 2.6.1.42). Catalysed by branched-chain amino acid aminotransferase: BAU07_20865.
6) New starting compound: 2-Oxobutanoate => (S)-2-Aceto-2-hydroxybutanoate. Pyruvate + 2-Oxobutanoate <=> (S)-2-Aceto-2-hydroxybutanoate + CO2 (R08648, EC 2.2.1.6). Catalysed by acetolactate synthase I/II/III large subunit: BAU07_00295, BAU07_06045, BAU07_07275, BAU07_12855, BAU07_17200, BAU07_17550, BAU07_21190, BAU07_22140; acetolactate synthase I/III small subunit: BAU07_07280.
7) (S)-2-Aceto-2-hydroxybutanoate <=> (R)-3-Hydroxy-3-methyl-2-oxopentanoate (R05069, EC 1.1.1.86). Catalysed by ketol-acid reductoisomerase: BAU07_07285.
8) (R)-3-Hydroxy-3-methyl-2-oxopentanoate => (R)-2,3-Dihydroxy-3-methylpentanoate. (R)-2,3-Dihydroxy-3-methylpentanoate + NADP+ <=> (R)-3-Hydroxy-3-methyl-2-oxopentanoate + NADPH + H+ (R05068, EC 1.1.1.86). Catalysed by ketol-acid reductoisomerase: BAU07_07285.
9) (R)-2,3-Dihydroxy-3-methylpentanoate => (S)-3-Methyl-2-oxopentanoic acid. (R)-2,3-Dihydroxy-3-methylpentanoate <=> (S)-3-Methyl-2-oxopentanoic acid + H2O (R05070, EC 4.2.1.9). Catalysed by dihydroxy-acid dehydratase: BAU07_01760, BAU07_05855, BAU07_07420.
10) (S)-3-Methyl-2-oxopentanoic acid <=> L-Isoleucine. L-Isoleucine + 2-Oxoglutarate <=> (S)-3-Methyl-2-oxopentanoic acid + L-Glutamate (R02199, EC 2.6.1.42). Catalysed by branched-chain amino acid aminotransferase: BAU07_20865.

Reaction sequence 2
1) Oxaloacetate + Acetyl-CoA => Citrate. Citrate + CoA <=> Acetyl-CoA + H2O + Oxaloacetate (R00351, EC 2.3.3.1, 2.3.3.5). Catalysed by citrate synthase: BAU07_01125, BAU07_06730, BAU07_07980; 2-methylcitrate synthase: BAU07_07935.
2) Citrate => Isocitrate. Citrate <=> cis-Aconitate + H2O (R01325, EC 4.2.1.3). Catalysed by aconitate hydratase 2 / 2-methylisocitrate dehydratase: BAU07_07825; aconitate hydratase A / 2-methylisocitrate dehydratase: BAU07_05505, BAU07_18420. Then: Isocitrate <=> cis-Aconitate + H2O (R01900, EC 4.2.1.3). Catalysed by aconitate hydratase 2 / 2-methylisocitrate dehydratase: BAU07_07825; aconitate hydratase A / 2-methylisocitrate dehydratase: BAU07_05505, BAU07_18420. Alternatively: Citrate <=> Isocitrate (R01324, EC 4.2.1.3). Catalysed by aconitate hydratase 2 / 2-methylisocitrate dehydratase: BAU07_07825; aconitate hydratase A / 2-methylisocitrate dehydratase: BAU07_05505, BAU07_18420.
3) Isocitrate => 2-Oxoglutarate. Isocitrate + NADP+ <=> Oxalosuccinate + NADPH + H+ (R01899, EC 1.1.1.42). Catalysed by isocitrate dehydrogenase: BAU07_01290, BAU07_06815. Then: Oxalosuccinate <=> 2-Oxoglutarate + CO2 (R00268, EC 1.1.1.42). Catalysed by isocitrate dehydrogenase: BAU07_01290, BAU07_06815. Alternatively: Isocitrate + NADP+ <=> 2-Oxoglutarate + CO2 + NADPH + H+ (R00267, EC 1.1.1.42). Catalysed by isocitrate dehydrogenase: BAU07_01290, BAU07_06815.

Reaction sequence 3
1) L-Glutamate => N-Acetyl-L-glutamate. Acetyl-CoA + L-Glutamate <=> CoA + N-Acetyl-L-glutamate (R00259, EC 2.3.1.1). Catalysed by glutamate N-acetyltransferase / amino-acid N-acetyltransferase: BAU07_23010; amino-acid N-acetyltransferase: BAU07_09220.
2) N-Acetyl-L-glutamate => N-Acetyl-L-glutamate 5-phosphate. ATP + N-Acetyl-L-glutamate <=> ADP + N-Acetyl-L-glutamate 5-phosphate (R02649, EC 2.7.2.8). Catalysed by acetylglutamate kinase: BAU07_24115.
3) N-Acetyl-L-glutamate 5-phosphate => N-Acetyl-L-glutamate 5-semialdehyde. N-Acetyl-L-glutamate 5-semialdehyde + Orthophosphate + NADP+ <=> N-Acetyl-L-glutamate 5-phosphate + NADPH + H+ (R03443, EC 1.2.1.38). Catalysed by N-acetyl-gamma-glutamyl-phosphate reductase: BAU07_18740, BAU07_22655.
4) N-Acetyl-L-glutamate 5-semialdehyde => N-Acetylornithine. N-Acetylornithine + 2-Oxoglutarate <=> N-Acetyl-L-glutamate 5-semialdehyde + L-Glutamate (R02283, EC 2.6.1.11). Catalysed by acetylornithine/N-succinyldiaminopimelate aminotransferase: BAU07_00370.
5) N-Acetylornithine => L-Ornithine. N-Acetylornithine + H2O <=> Acetate + L-Ornithine (R00669, EC 3.5.1.16). Catalysed by acetylornithine deacetylase: BAU07_18335. Alternatively: N-Acetylornithine + L-Glutamate <=> L-Ornithine + N-Acetyl-L-glutamate (R02282, EC 2.3.1.35). Catalysed by glutamate N-acetyltransferase / amino-acid N-acetyltransferase: BAU07_23010.

Reaction sequence 4
1) 3-Methyl-2-oxobutanoic acid + Acetyl-CoA => alpha-Isopropylmalate. alpha-Isopropylmalate + CoA <=> Acetyl-CoA + 3-Methyl-2-oxobutanoic acid + H2O (R01213, EC 2.3.3.13). Catalysed by 2-isopropylmalate synthase: BAU07_00520.
2) alpha-Isopropylmalate => (2R,3S)-3-Isopropylmalate. alpha-Isopropylmalate <=> 2-Isopropylmaleate + H2O (R03968, EC 4.2.1.33). Catalysed by 3-isopropylmalate/(R)-2-methylmalate dehydratase large subunit: BAU07_01100, BAU07_06640, BAU07_08665, BAU07_12055, BAU07_13760, BAU07_14410, BAU07_16835, BAU07_21170, BAU07_23160, BAU07_23395; 3-isopropylmalate/(R)-2-methylmalate dehydratase small subunit: BAU07_01095, BAU07_06635, BAU07_08660, BAU07_12060, BAU07_13765, BAU07_14405, BAU07_16830, BAU07_21175, BAU07_23165, BAU07_23390. Then: (2R,3S)-3-Isopropylmalate <=> 2-Isopropylmaleate + H2O (R04001, EC 4.2.1.33). Catalysed by 3-isopropylmalate/(R)-2-methylmalate dehydratase large subunit: BAU07_01100, BAU07_06640, BAU07_08665, BAU07_12055, BAU07_13760, BAU07_14410, BAU07_16835, BAU07_21170, BAU07_23160, BAU07_23395; 3-isopropylmalate/(R)-2-methylmalate dehydratase small subunit: BAU07_01095, BAU07_06635, BAU07_08660, BAU07_12060, BAU07_13765, BAU07_14405, BAU07_16830, BAU07_21175, BAU07_23165, BAU07_23390.
3) (2R,3S)-3-Isopropylmalate => 4-Methyl-2-oxopentanoate. (2R,3S)-3-Isopropylmalate + NAD+ <=> (2S)-2-Isopropyl-3-oxosuccinate + NADH + H+ (R04426, EC 1.1.1.85). Catalysed by 3-isopropylmalate dehydrogenase: BAU07_12065, BAU07_14685, BAU07_16825, BAU07_23385. Then: 4-Methyl-2-oxopentanoate + CO2 <=> (2S)-2-Isopropyl-3-oxosuccinate (R01652). Non-enzymatic.

Reaction sequence 5
1) L-Aspartate => 4-Phospho-L-aspartate. ATP + L-Aspartate <=> ADP + 4-Phospho-L-aspartate (R00480, EC 2.7.2.4). Catalysed by aspartate kinase: BAU07_19220.
2) 4-Phospho-L-aspartate => L-Aspartate 4-semialdehyde. L-Aspartate 4-semialdehyde + Orthophosphate + NADP+ <=> 4-Phospho-L-aspartate + NADPH + H+ (R02291, EC 1.2.1.11). Catalysed by aspartate-semialdehyde dehydrogenase: BAU07_16820.
3) L-Aspartate 4-semialdehyde => L-2,4-Diaminobutanoate. L-Glutamate + L-Aspartate 4-semialdehyde <=> 2-Oxoglutarate + L-2,4-Diaminobutanoate (R06977, EC 2.6.1.76). Catalysed by diaminobutyrate-2-oxoglutarate transaminase: BAU07_17500.
4) L-2,4-Diaminobutanoate => N(gamma)-Acetyldiaminobutyrate. L-2,4-Diaminobutanoate + Acetyl-CoA <=> N(gamma)-Acetyldiaminobutyrate + CoA (R06978, EC 2.3.1.178). Catalysed by L-2,4-diaminobutyric acid acetyltransferase: BAU07_17505.
5) N(gamma)-Acetyldiaminobutyrate => Ectoine. N(gamma)-Acetyldiaminobutyrate <=> H2O + Ectoine (R06979, EC 4.2.1.108). Catalysed by L-ectoine synthase: ectC (BAU07_17495).

Reaction sequence 6 (genes listed for only part of it)
1) Pyruvate => (R)-2-Methylmalate. Reaction R07399. No gene is listed for this step.
2) (R)-2-Methylmalate => 2-Methylmaleate. (R)-2-Methylmalate <=> 2-Methylmaleate + H2O (R03896, EC 4.2.1.35). Catalysed by 3-isopropylmalate/(R)-2-methylmalate dehydratase large subunit: BAU07_01100, BAU07_06640, BAU07_08665, BAU07_12055, BAU07_13760, BAU07_14410, BAU07_16835, BAU07_21170, BAU07_23160, BAU07_23395; 3-isopropylmalate/(R)-2-methylmalate dehydratase small subunit: BAU07_01095, BAU07_06635, BAU07_08660, BAU07_12060, BAU07_13765, BAU07_14405, BAU07_16830, BAU07_21175, BAU07_23165, BAU07_23390.
3) 2-Methylmaleate => D-erythro-3-Methylmalate. 2-Methylmaleate + H2O <=> D-erythro-3-Methylmalate (R03898, EC 4.2.1.35). Catalysed by 3-isopropylmalate/(R)-2-methylmalate dehydratase large subunit: BAU07_01100, BAU07_06640, BAU07_08665, BAU07_12055, BAU07_13760, BAU07_14410, BAU07_16835, BAU07_21170, BAU07_23160, BAU07_23395; 3-isopropylmalate/(R)-2-methylmalate dehydratase small subunit: BAU07_01095, BAU07_06635, BAU07_08660, BAU07_12060, BAU07_13765, BAU07_14405, BAU07_16830, BAU07_21175, BAU07_23165, BAU07_23390.
4) D-erythro-3-Methylmalate => 2-Oxobutanoate. 2-Oxobutanoate + CO2 + NADH + H+ <=> D-erythro-3-Methylmalate + NAD+ (R00994, EC 1.1.1.85). Catalysed by 3-isopropylmalate dehydrogenase: BAU07_12065, BAU07_14685, BAU07_16825, BAU07_23385.

Further reactions
Links 2-Oxoglutarate + L-Phenylalanine and L-Glutamate + Phenylpyruvate. L-Phenylalanine + 2-Oxoglutarate <=> Phenylpyruvate + L-Glutamate (R00694, EC 2.6.1.1). Catalysed by aspartate aminotransferase: BAU07_03700, BAU07_20695, BAU07_21180, BAU07_23435.
Links 2-Oxoglutarate + L-Tyrosine and L-Glutamate + 3-(4-Hydroxyphenyl)pyruvate. L-Tyrosine + 2-Oxoglutarate <=> 3-(4-Hydroxyphenyl)pyruvate + L-Glutamate (R00734, EC 2.6.1.1). Catalysed by aspartate aminotransferase: BAU07_03700, BAU07_20695, BAU07_21180, BAU07_23435.
2-Oxoglutarate => Succinyl-CoA. 2-Oxoglutarate + CoA + NAD+ <=> Succinyl-CoA + CO2 + NADH + H+ (R08549, EC 1.2.1.105). Catalysed by 2-oxoglutarate dehydrogenase E1 component: BAU07_07995; dihydrolipoyl dehydrogenase: BAU07_08005, BAU07_15485, BAU07_15530; 2-oxoglutarate dehydrogenase E2 component (dihydrolipoamide succinyltransferase): BAU07_08000.
2-Oxoadipate => Glutaryl-CoA. 2-Oxoadipate + CoA + NAD+ <=> Glutaryl-CoA + CO2 + NADH + H+ (R01933, EC 1.2.1.-). Catalysed by dihydrolipoyl dehydrogenase: BAU07_08005, BAU07_15485, BAU07_15530; 2-oxoglutarate dehydrogenase E2 component (dihydrolipoamide succinyltransferase): BAU07_08000.
2-Oxoadipate <=> L-2-Aminoadipate. L-2-Aminoadipate + 2-Oxoglutarate <=> 2-Oxoadipate + L-Glutamate (R01939, EC 2.6.1.39). Catalysed by 2-aminoadipate transaminase: BAU07_24485, BAU07_25105.
Pyruvate => Acetyl-CoA. Pyruvate + CoA + NAD+ <=> Acetyl-CoA + CO2 + NADH + H+ (R00209, EC 1.2.1.104). Catalysed by pyruvate dehydrogenase E1 component: BAU07_11455, BAU07_15495; dihydrolipoyl dehydrogenase: BAU07_08005, BAU07_15485, BAU07_15530; pyruvate dehydrogenase E2 component (dihydrolipoyllysine-residue acetyltransferase): BAU07_10880, BAU07_15490.
3-Methyl-2-oxobutanoic acid => 2-Methylpropanoyl-CoA. 3-Methyl-2-oxobutanoic acid + CoA + NAD+ <=> 2-Methylpropanoyl-CoA + CO2 + NADH + H+ (R01210, EC 1.2.1.25). Catalysed by dihydrolipoyl dehydrogenase: BAU07_08005, BAU07_15485, BAU07_15530; 2-oxoisovalerate dehydrogenase E1 component: BAU07_10875.
2-Oxobutanoate <=> (S)-2-Aminobutanoate. (S)-2-Aminobutanoate + 2-Oxoglutarate <=> 2-Oxobutanoate + L-Glutamate (R10991, EC 2.6.1.42). Catalysed by branched-chain amino acid aminotransferase: BAU07_20865.
(S)-3-Methyl-2-oxopentanoic acid => (S)-2-Methylbutanoyl-CoA. (S)-3-Methyl-2-oxopentanoic acid + CoA + NAD+ <=> (S)-2-Methylbutanoyl-CoA + CO2 + NADH + H+ (R03171, EC 1.2.1.25). Catalysed by dihydrolipoyl dehydrogenase: BAU07_08005, BAU07_15485, BAU07_15530; 2-oxoisovalerate dehydrogenase E1 component: BAU07_10875.
Oxaloacetate <=> L-Aspartate. L-Aspartate + 2-Oxoglutarate <=> Oxaloacetate + L-Glutamate (R00355, EC 2.6.1.1). Catalysed by aspartate aminotransferase: BAU07_03700, BAU07_20695, BAU07_21180, BAU07_23435.
alpha-Isopropylmalate => (2R,3S)-3-Isopropylmalate. (2R,3S)-3-Isopropylmalate <=> alpha-Isopropylmalate (R10170, EC 4.2.1.33). Catalysed by 3-isopropylmalate/(R)-2-methylmalate dehydratase large subunit: BAU07_01100, BAU07_06640, BAU07_08665, BAU07_12055, BAU07_13760, BAU07_14410, BAU07_16835, BAU07_21170, BAU07_23160, BAU07_23395; 3-isopropylmalate/(R)-2-methylmalate dehydratase small subunit: BAU07_01095, BAU07_06635, BAU07_08660, BAU07_12060, BAU07_13765, BAU07_14405, BAU07_16830, BAU07_21175, BAU07_23165, BAU07_23390.
(2R,3S)-3-Isopropylmalate => 4-Methyl-2-oxopentanoate. (2R,3S)-3-Isopropylmalate + NAD+ <=> 4-Methyl-2-oxopentanoate + CO2 + NADH + H+ (R10052, EC 1.1.1.85). Catalysed by 3-isopropylmalate dehydrogenase: BAU07_12065, BAU07_14685, BAU07_16825, BAU07_23385.
4-Methyl-2-oxopentanoate <=> L-Leucine. L-Leucine + 2-Oxoglutarate <=> 4-Methyl-2-oxopentanoate + L-Glutamate (R01090, EC 2.6.1.42). Catalysed by branched-chain amino acid aminotransferase: BAU07_20865.
4-Methyl-2-oxopentanoate => 3-Methylbutanoyl-CoA. 4-Methyl-2-oxopentanoate + CoA + NAD+ <=> 3-Methylbutanoyl-CoA + CO2 + NADH + H+ (R01651, EC 1.2.1.25). Catalysed by dihydrolipoyl dehydrogenase: BAU07_08005, BAU07_15485, BAU07_15530; 2-oxoisovalerate dehydrogenase E1 component: BAU07_10875.
L-Alanine <=> Pyruvate. L-Alanine + Glyoxylate <=> Pyruvate + Glycine (R00369, EC 2.6.1.44, 2.6.1.-). Catalysed by alanine-glyoxylate transaminase / serine-glyoxylate transaminase / serine-pyruvate transaminase: BAU07_12140; 2-aminoadipate transaminase: BAU07_24485, BAU07_25105.
2-(2'-Methylthio)ethylmalic acid <=> 3-(2'-Methylthio)ethylmalic acid (R08620, EC 4.2.1.170). Catalysed by 3-isopropylmalate/(R)-2-methylmalate dehydratase large subunit: BAU07_01100, BAU07_06640, BAU07_08665, BAU07_12055, BAU07_13760, BAU07_14410, BAU07_16835, BAU07_21170, BAU07_23160, BAU07_23395.
Links 2-Oxo-5-methylthiopentanoic acid and Homomethionine. 2-Oxo-5-methylthiopentanoic acid + L-Amino acid <=> Homomethionine + 2-Oxo acid (R08622, EC 2.6.1.-). Catalysed by branched-chain amino acid aminotransferase: BAU07_20865.
2-(3'-Methylthio)propylmalic acid <=> 3-(3'-Methylthio)propylmalic acid (R08624, EC 4.2.1.170). Catalysed by 3-isopropylmalate/(R)-2-methylmalate dehydratase large subunit: BAU07_01100, BAU07_06640, BAU07_08665, BAU07_12055, BAU07_13760, BAU07_14410, BAU07_16835, BAU07_21170, BAU07_23160, BAU07_23395.
Links 2-Oxo-6-methylthiohexanoic acid and Dihomomethionine. 2-Oxo-6-methylthiohexanoic acid + L-Amino acid <=> Dihomomethionine + 2-Oxo acid (R08626, EC 2.6.1.-). Catalysed by branched-chain amino acid aminotransferase: BAU07_20865.
2-(4'-Methylthio)butylmalic acid <=> 3-(4'-Methylthio)butylmalic acid (R08628, EC 4.2.1.170). Catalysed by 3-isopropylmalate/(R)-2-methylmalate dehydratase large subunit: BAU07_01100, BAU07_06640, BAU07_08665, BAU07_12055, BAU07_13760, BAU07_14410, BAU07_16835, BAU07_21170, BAU07_23160, BAU07_23395.
2-(5'-Methylthio)pentylmalic acid <=> 3-(5'-Methylthio)pentylmalic acid (R08634, EC 4.2.1.170). Catalysed by 3-isopropylmalate/(R)-2-methylmalate dehydratase large subunit: BAU07_01100, BAU07_06640, BAU07_08665, BAU07_12055, BAU07_13760, BAU07_14410, BAU07_16835, BAU07_21170, BAU07_23160, BAU07_23395.
2-(6'-Methylthio)hexylmalic acid <=> 3-(6'-Methylthio)hexylmalic acid (R08641, EC 4.2.1.170). Catalysed by 3-isopropylmalate/(R)-2-methylmalate dehydratase large subunit: BAU07_01100, BAU07_06640, BAU07_08665, BAU07_12055, BAU07_13760, BAU07_14410, BAU07_16835, BAU07_21170, BAU07_23160, BAU07_23395.
2-(7'-Methylthio)heptylmalic acid <=> 3-(7'-Methylthio)heptylmalic acid (R08645, EC 4.2.1.170). Catalysed by 3-isopropylmalate/(R)-2-methylmalate dehydratase large subunit: BAU07_01100, BAU07_06640, BAU07_08665, BAU07_12055, BAU07_13760, BAU07_14410, BAU07_16835, BAU07_21170, BAU07_23160, BAU07_23395.

This pathway is 2-Oxocarboxylic acid metabolism - Bordetella flabilis.
KEGG pathway bfz01210
Class: Pathway map

Modules complete in this genome
Valine/isoleucine biosynthesis, pyruvate => valine / 2-oxobutanoate => isoleucine (M00019)
Ornithine biosynthesis, glutamate => ornithine (M00028)
Ectoine biosynthesis, aspartate => ectoine (M00033)
Citrate cycle, first carbon oxidation, oxaloacetate => 2-oxoglutarate (M00010)
Citrate cycle, second carbon oxidation, 2-oxoglutarate => oxaloacetate (M00011)
Leucine biosynthesis, 2-oxoisovalerate => 2-oxoisocaproate (M00432)
Pyruvate oxidation, pyruvate => acetyl-CoA (M00307)
